terpenoid backbone biosynthesis in Arabidopsis thaliana
Subsystem of Model Exported from COBRA Toolbox (emilpaulitz/PCM), a genome-scale metabolic model of Arabidopsis thaliana. It holds 19 reactions and 26 genes.

- NADP+ + 2-C-Methyl-D-erythritol_4-phosphate ⇌ NADPH + H+, proton + 1-Deoxy-D-xylulose_5-phosphate in the chloroplast. 1-deoxy-D-xylulose-5-phosphate_isomeroreductase (EC 1.1.1.267), encoded by lcl_JACBKZ010000001.1_prot_KAF5961911.1_2995.
- 2 H+, proton + 2 Reduced ferredoxin + [PR0101] 1-Hydroxy-2-methyl-2-butenyl_4-diphosphate → H2O, water + [PR0101] Isopentenyl_diphosphate + 2 Oxidized ferredoxin in the chloroplast. isopentenyl-diphosphate:ferredoxin oxidoreductase (EC 1.17.7.4), encoded by HYC85_009602 or lcl_JACBKZ010000004.1_prot_KAF5951658.1_538.
- [PR0101] Isopentenyl_diphosphate ⇌ Dimethylallyl_diphosphate in the chloroplast. isopentenyl-diphosphate Delta3-Delta2-isomerase (EC 5.3.3.2), encoded by lcl_JACBKZ010000008.1_prot_KAF5944130.1_823.
- [PR0101] Isopentenyl_diphosphate + Dimethylallyl_diphosphate → Diphosphate, Pyrophosphate + Geranyl_diphosphate in the chloroplast. dimethylallyltranstransferase_d0 (EC 2.5.1.1), no gene assigned.
- Cytidine triphosphate + H+, proton + 2-C-Methyl-D-erythritol_4-phosphate ⇌ Diphosphate, Pyrophosphate + 4-Cytidine_5-diphospho-2-C-methyl-D-erythritol in the chloroplast. 2-C-methyl-D-erythritol 4-phosphate cytidylyltransferase (EC 2.7.7.60), encoded by HYC85_010045.
- [PR0101] Isopentenyl_diphosphate + [PR010301] trans_trans-Farnesyl_diphosphate ⇌ Diphosphate, Pyrophosphate + Geranylgeranyl_diphosphate in the chloroplast. geranylgeranyl pyrophosphate synthetase d0 (EC 2.5.1.29), no gene assigned.
- 3 H+, proton + [PR0101] Isopentenyl_diphosphate + Geranylgeranyl_diphosphate → Diphosphate, Pyrophosphate + all-trans-Pentaprenyl diphosphate in the chloroplast. geranylgeranyl-diphosphate:isopentenyl-diphosphate transtransferase (EC 2.5.1.81), encoded by A0A0U3BRC5. Imported from aragem model, gpr from Uniprot
- 3 H+, proton + 2 [PR0101] Isopentenyl_diphosphate + Geranylgeranyl_diphosphate → 2 Diphosphate, Pyrophosphate + all-trans-Hexaprenyl diphosphate in the chloroplast. geranylgeranyl-diphosphate:isopentenyl-diphosphate transferase (adding 2 isopentenyl units) (EC 2.5.1.82), encoded by GRMZM2G112728_T05.CDS or GRMZM2G163809_T05.CDS or GRMZM2G112728_T03.CDS or GRMZM2G115077_T01.CDS or GRMZM2G112728_T01.CDS or GRMZM2G163809_T03.CDS or GRMZM2G163809_T06.CDS or GRMZM2G112728_T06.CDS or GRMZM2G112728_T04.CDS or GRMZM2G163809_T04.CDS or GRMZM2G112728_T02.CDS or GRMZM2G163809_T01.CDS or GRMZM2G163809_T02.CDS. Evidence and GPR from Uniprot or BRENDA
- Adenosine 5-triphosphate + 4-Cytidine_5-diphospho-2-C-methyl-D-erythritol → Adenosine 5-diphosphate + H+, proton + 2-Phospho-4-cytidine_5-diphospho-2-C-methyl-D-erythritol in the chloroplast. CDP-ME_kinase (EC 2.7.1.148), no gene assigned.
- 2 H+, proton + 2 Reduced ferredoxin + [PR0101] 1-Hydroxy-2-methyl-2-butenyl_4-diphosphate → H2O, water + 2 Oxidized ferredoxin + Dimethylallyl_diphosphate in the chloroplast. dimethylallyl diphosphate:ferredoxin oxidoreductase (EC 1.17.7.4), encoded by HYC85_009602 or lcl_JACBKZ010000004.1_prot_KAF5951658.1_538.
- Dimethylallyl_diphosphate → Diphosphate, Pyrophosphate + Isoprene in the chloroplast. dimethylallyl-diphosphate diphosphate-lyase (isoprene-forming) (EC 4.2.3.27), encoded by Q50L36. Evidence and GPR from Uniprot or BRENDA
- Pyruvate + H+, proton + Glyceraldehyde 3-phosphate → CO2, carbon dioxide + 1-Deoxy-D-xylulose_5-phosphate in the chloroplast. 1-deoxy-D-xylulose-5-phosphate_synthase (EC 2.2.1.7), encoded by HYC85_005054 or lcl_JACBKZ010000005.1_prot_KAF5951026.1_1790.
- H+, proton + 2 Reduced ferredoxin + 2-C-Methyl-D-erythritol 2 4-cyclodiphosphate → H2O, water + 2 Oxidized ferredoxin + [PR0101] 1-Hydroxy-2-methyl-2-butenyl_4-diphosphate in the chloroplast. (E)-4-hydroxy-3-methylbut-2-enyl-diphosphate synthase (EC 1.17.7.1), no gene assigned.
- 3 H+, proton + 7 [PR0101] Isopentenyl_diphosphate + Geranyl_diphosphate → 7 Diphosphate, Pyrophosphate + all-trans-Nonaprenyl diphosphate in the chloroplast. geranyl-diphosphate:isopentenyl-diphosphate transtransferase (adding 7 isopentenyl units) (EC 2.5.1.84), encoded by Os05g0582300 or Os12g0271700. Imported from aragem model, gpr from Uniprot
- 3 H+, proton + 3 [PR0101] Isopentenyl_diphosphate + [PR010301] trans_trans-Farnesyl_diphosphate → 3 Diphosphate, Pyrophosphate + all-trans-Hexaprenyl diphosphate in the chloroplast. (2E,6E)-farnesyl-diphosphate:isopentenyl-diphosphate farnesyltranstransferase (adding 3 isopentenyl units) (EC 2.5.1.83), encoded by GRMZM2G112728_T05.CDS or GRMZM2G163809_T05.CDS or GRMZM2G112728_T03.CDS or GRMZM2G115077_T01.CDS or GRMZM2G112728_T01.CDS or GRMZM2G163809_T03.CDS or GRMZM2G163809_T06.CDS or GRMZM2G112728_T06.CDS or GRMZM2G112728_T04.CDS or GRMZM2G163809_T04.CDS or GRMZM2G112728_T02.CDS or GRMZM2G163809_T01.CDS or GRMZM2G163809_T02.CDS. Evidence and GPR from Uniprot or BRENDA
- 3 H+, proton + 4 [PR0101] Isopentenyl_diphosphate + [PR010301] trans_trans-Farnesyl_diphosphate → 4 Diphosphate, Pyrophosphate + all-trans-Heptaprenyl diphosphate in the chloroplast. (2E,6E)-farnesyl-diphosphate:isopentenyl-diphosphate farnesyltranstransferase (adding 4 isopentenyl units) (EC 2.5.1.30), encoded by GRMZM2G112728_T05.CDS or GRMZM2G163809_T05.CDS or GRMZM2G112728_T03.CDS or GRMZM2G115077_T01.CDS or GRMZM2G112728_T01.CDS or GRMZM2G163809_T03.CDS or GRMZM2G163809_T06.CDS or GRMZM2G112728_T06.CDS or GRMZM2G112728_T04.CDS or GRMZM2G163809_T04.CDS or GRMZM2G112728_T02.CDS or GRMZM2G163809_T01.CDS or GRMZM2G163809_T02.CDS. Evidence and GPR from Uniprot or BRENDA
- 3 H+, proton + 5 [PR0101] Isopentenyl_diphosphate + [PR010301] trans_trans-Farnesyl_diphosphate → 5 Diphosphate, Pyrophosphate + all-trans-Octaprenyl diphosphate in the chloroplast. (2E,6E)-farnesyl-diphosphate:isopentenyl-diphosphate farnesyltranstransferase (adding 5 isopentenyl units) (EC 2.5.1.90), encoded by GRMZM2G112728_T05.CDS or GRMZM2G163809_T05.CDS or GRMZM2G112728_T03.CDS or GRMZM2G115077_T01.CDS or GRMZM2G112728_T01.CDS or GRMZM2G163809_T03.CDS or GRMZM2G163809_T06.CDS or GRMZM2G112728_T06.CDS or GRMZM2G112728_T04.CDS or GRMZM2G163809_T04.CDS or GRMZM2G112728_T02.CDS or GRMZM2G163809_T01.CDS or GRMZM2G163809_T02.CDS. Evidence and GPR from Uniprot or BRENDA
- 2-Phospho-4-cytidine_5-diphospho-2-C-methyl-D-erythritol → Cytidine 5-monophosphate + 2-C-Methyl-D-erythritol 2 4-cyclodiphosphate in the chloroplast. 2-Phospho-4-(cytidine 5'-diphospho)-2-C-methyl-D-erythritol CMP-lyase (cyclizing) (EC 4.6.1.12), encoded by HYC85_026441 or lcl_JACBKZ010000013.1_prot_KAF5935312.1_627.
- [PR0101] Isopentenyl_diphosphate + Geranyl_diphosphate → Diphosphate, Pyrophosphate + [PR010301] trans_trans-Farnesyl_diphosphate in the chloroplast. (2E,6E)-farnesyl diphosphate synthase (EC 2.5.1.10), no gene assigned.